One subsystem of Path2Models BMID000000140708, a genome-scale metabolic model of Brachybacterium faecium (strain ATCC 43885 / DSM 4810 / NCIB 9860): 2 reactions and 4 genes.
The model assigns no subsystems; reactions are grouped by the KEGG pathway of their KEGG reaction, so a group may be only a fragment of its pathway. Arrows are two-way because the pipeline did not curate directions.

1. L-Phenylalanine:2-oxoglutarate aminotransferase, EC 2.6.1.1, 2.6.1.24, 2.6.1.42, 2.6.1.5, 2.6.1.57, 2.6.1.58, 2.6.1.60, 2.6.1.7, 2.6.1.9
   2-oxoglutarate + L-phenylalanine <=> keto-phenylpyruvate + L-glutamate  (intracellular)
   Genes: Bfae_22000 or Bfae_25490 or MetaCyc_GH3P_2396_MONOMER or MetaCyc_GH3P_746_MONOMER

2. L-phenylalanine:pyruvate aminotransferase, EC 2.6.1.58
   pyruvate + L-phenylalanine <=> keto-phenylpyruvate + L-alanine zwitterion  (intracellular)
   Genes: Bfae_22000 or Bfae_25490

Genes: Bfae_22000, Bfae_25490, MetaCyc_GH3P_2396_MONOMER, MetaCyc_GH3P_746_MONOMER

Subsystem: Tropane, piperidine and pyridine alkaloid biosynthesis